One subsystem of ST32125_grampos_2022gapclosed (jeremymchacon/comets_protocols), a genome-scale metabolic model of an organism or community that the file does not name: 178 reactions and 191 genes (part 2 of 2).
The model file names no subsystems; reactions are grouped by the subsystem or pathway that their identifiers have in BiGG, VMH, KEGG or MetaCyc, so a group may be only a fragment of its pathway.

- Lactose [cytosol] + H+ [periplasm] => H+ [cytosol] + Lactose [periplasm]. Lactose transport via proton aniport (periplasm), encoded by G_ST2767723192 or ST2767723969.
- ATP [cytosol] + H2O [cytosol] + L-Cysteate [periplasm] => ADP [cytosol] + H+ [cytosol] + Phosphate [cytosol] + L-Cysteate [cytosol]. L-cysteate transport via ABC system (periplasm), encoded by (G_ST2767725126 and ST2767726544) or (G_ST2767724835 and ST2767724836 and ST2767724837).
- ATP [cytosol] + H2O [cytosol] + L-Leucine [periplasm] => ADP [cytosol] + H+ [cytosol] + L-Leucine [cytosol] + Phosphate [cytosol]. L-leucine transport via ABC system (periplasm), encoded by G_ST2767730908 or (G_ST2767725234 and ST2767731730) or (G_ST2767729122 and ST2767729123) or (G_ST2767729123 and ST2767729124) or (G_ST2767729123 and ST2767729125) or (G_ST2767729123 and ST2767729124 and ST2767729125) or (G_ST2767729123 and ST2767729124 and ST2767729126) or (G_ST2767729124 and ST2767729125 and ST2767729126) or (G_ST2767729123 and ST2767729124 and ST2767729125 and ST2767729126).
- ATP [cytosol] + H2O [cytosol] + Maltohexaose [periplasm] => ADP [cytosol] + H+ [cytosol] + Maltohexaose [cytosol] + Phosphate [cytosol]. Maltohexaose transport via ABC system (periplasm), encoded by (G_ST2767724357 and ST2767728166) or (G_ST2767724856 and ST2767728166).
- Methanol [periplasm] <=> Methanol [cytosol]. Methanol reversible transport via diffusion (periplasm), spontaneous (no gene).
- ATP [cytosol] + H2O [cytosol] + Methanesulfonate [periplasm] => ADP [cytosol] + H+ [cytosol] + Methanesulfonate [cytosol] + Phosphate [cytosol]. Methanesulfonate transport via ABC system (periplasm), encoded by G_ST2767731727 or (G_ST2767725126 and ST2767726544) or (G_ST2767728429 and ST2767731725) or (G_ST2767728429 and ST2767731727) or (G_ST2767731725 and ST2767731727) or (G_ST2767724835 and ST2767724836 and ST2767724837) or (G_ST2767726543 and ST2767726544 and ST2767726545) or (G_ST2767726543 and ST2767728429 and ST2767728430) or (G_ST2767726544 and ST2767728429 and ST2767731727) or (G_ST2767728429 and ST2767728430 and ST2767731727) or (G_ST2767728429 and ST2767728431 and ST2767731725) or (G_ST2767728429 and ST2767731725 and ST2767731727).
- Nickel [cytosol] + H+ [periplasm] + Potassium [periplasm] => H+ [cytosol] + Potassium [cytosol] + Nickel [periplasm]. Nickel transport out via antiport (periplasm), encoded by G_ST2767728942 or ST2767729953 or (G_ST2767728942 and ST2767729953).
- ATP [cytosol] + H2O [cytosol] + Nitrate [periplasm] => ADP [cytosol] + H+ [cytosol] + Nitrate [cytosol] + Phosphate [cytosol]. Nitrate transport via ABC system (periplasm) (EC 3.6.3.26), encoded by ST2767723534.
- ATP [cytosol] + H2O [cytosol] + Ornithine [periplasm] => ADP [cytosol] + H+ [cytosol] + Ornithine [cytosol] + Phosphate [cytosol]. Ornithine transport via ABC system (periplasm) (EC 3.6.3.21), encoded by G_ST2767729432 or ST2767731731 or (G_ST2767731730 and ST2767731731).
- ATP [cytosol] + H2O [cytosol] + 1,2-didodecanoyl-sn-glycerol 3-phosphate [cytosol] => ADP [cytosol] + H+ [cytosol] + Phosphate [cytosol] + 1,2-didodecanoyl-sn-glycerol 3-phosphate [periplasm]. Phosphatidate transport via ABC system (n-C12:0, periplasm), encoded by ST2767729641.
- ATP [cytosol] + H2O [cytosol] + 1,2-ditetradecanoyl-sn-glycerol 3-phosphate [cytosol] => ADP [cytosol] + H+ [cytosol] + Phosphate [cytosol] + 1,2-ditetradecanoyl-sn-glycerol 3-phosphate [periplasm]. Phosphatidate transport via ABC system (n-C14:0, periplasm), encoded by ST2767729641.
- ATP [cytosol] + H2O [cytosol] + 1,2-ditetradec-7-enoyl-sn-glycerol 3-phosphate [cytosol] => ADP [cytosol] + H+ [cytosol] + Phosphate [cytosol] + 1,2-ditetradec-7-enoyl-sn-glycerol 3-phosphate [periplasm]. Phosphatidate transport via ABC system (n-C14:1, periplasm), encoded by ST2767729641.
- ATP [cytosol] + H2O [cytosol] + 1,2-dihexadecanoyl-sn-glycerol 3-phosphate [cytosol] => ADP [cytosol] + H+ [cytosol] + Phosphate [cytosol] + 1,2-dihexadecanoyl-sn-glycerol 3-phosphate [periplasm]. Phosphatidate transport via ABC system (n-C16:0, periplasm), encoded by ST2767729641.
- ATP [cytosol] + H2O [cytosol] + 1,2-dihexadec-9-enoyl-sn-glycerol 3-phosphate [cytosol] => ADP [cytosol] + H+ [cytosol] + Phosphate [cytosol] + 1,2-dihexadec-9-enoyl-sn-glycerol 3-phosphate [periplasm]. Phosphatidate transport via ABC system (n-C16:1, periplasm), encoded by ST2767729641.
- ATP [cytosol] + H2O [cytosol] + 1,2-dioctadecanoyl-sn-glycerol 3-phosphate [cytosol] => ADP [cytosol] + H+ [cytosol] + Phosphate [cytosol] + 1,2-dioctadecanoyl-sn-glycerol 3-phosphate [periplasm]. Phosphatidate transport via ABC system (n-C18:0, periplasm), encoded by ST2767729641.
- ATP [cytosol] + H2O [cytosol] + 1,2-dioctadec-11-enoyl-sn-glycerol 3-phosphate [cytosol] => ADP [cytosol] + H+ [cytosol] + Phosphate [cytosol] + 1,2-dioctadec-11-enoyl-sn-glycerol 3-phosphate [periplasm]. Phosphatidate transport via ABC system (n-C18:1, periplasm), encoded by ST2767729641.
- Sodium [periplasm] + Phenylacetic acid [periplasm] <=> Sodium [cytosol] + Phenylacetic acid [cytosol]. Phenylacetic acid transport via sodium symport MSF, no gene assigned.
- ATP [cytosol] + H2O [cytosol] + Phosphatidylethanolamine (didodecanoyl, n-C12:0) [cytosol] => ADP [cytosol] + H+ [cytosol] + Phosphate [cytosol] + Phosphatidylethanolamine (didodecanoyl, n-C12:0) [periplasm]. Phosphatidylethanolamine transport via ABC system (n-C12:0, periplasm), encoded by ST2767729641.
- ATP [cytosol] + H2O [cytosol] + Phosphatidylethanolamine (ditetradecanoyl, n-C14:0) [cytosol] => ADP [cytosol] + H+ [cytosol] + Phosphate [cytosol] + Phosphatidylethanolamine (ditetradecanoyl, n-C14:0) [periplasm]. Phosphatidylethanolamine transport via ABC system (n-C14:0, periplasm), encoded by ST2767729641.
- ATP [cytosol] + H2O [cytosol] + Phosphatidylethanolamine (ditetradec-7-enoyl, n-C14:1) [cytosol] => ADP [cytosol] + H+ [cytosol] + Phosphate [cytosol] + Phosphatidylethanolamine (ditetradec-7-enoyl, n-C14:1) [periplasm]. Phosphatidylethanolamine transport via ABC system (n-C14:1, periplasm), encoded by ST2767729641.
- ATP [cytosol] + H2O [cytosol] + Phosphatidylethanolamine (dihexadecanoyl, n-C16:0) [cytosol] => ADP [cytosol] + H+ [cytosol] + Phosphate [cytosol] + Phosphatidylethanolamine (dihexadecanoyl, n-C16:0) [periplasm]. Phosphatidylethanolamine transport via ABC system (n-C16:0, periplasm), encoded by ST2767729641.
- ATP [cytosol] + H2O [cytosol] + Phosphatidylethanolamine (dihexadec-9enoyl, n-C16:1) [cytosol] => ADP [cytosol] + H+ [cytosol] + Phosphate [cytosol] + Phosphatidylethanolamine (dihexadec-9enoyl, n-C16:1) [periplasm]. Phosphatidylethanolamine transport via ABC system (n-C16:1, periplasm), encoded by ST2767729641.
- ATP [cytosol] + H2O [cytosol] + Phosphatidylethanolamine (dioctadecanoyl, n-C18:0) [cytosol] => ADP [cytosol] + H+ [cytosol] + Phosphate [cytosol] + Phosphatidylethanolamine (dioctadecanoyl, n-C18:0) [periplasm]. Phosphatidylethanolamine transport via ABC system (n-C18:0, periplasm), encoded by ST2767729641.
- ATP [cytosol] + H2O [cytosol] + Phosphatidylglycerol (didodecanoyl, n-C12:0) [cytosol] => ADP [cytosol] + H+ [cytosol] + Phosphate [cytosol] + Phosphatidylglycerol (didodecanoyl, n-C12:0) [periplasm]. Phosphatidylglycerol transport via ABC system (n-C12:0, periplasm), encoded by ST2767729641.
- ATP [cytosol] + H2O [cytosol] + Phosphatidylglycerol (ditetradec-7-enoyl, n-C14:1) [cytosol] => ADP [cytosol] + H+ [cytosol] + Phosphate [cytosol] + Phosphatidylglycerol (ditetradec-7-enoyl, n-C14:1) [periplasm]. Phosphatidylglycerol transport via ABC system (n-C14:1, periplasm), encoded by ST2767729641.
- ATP [cytosol] + H2O [cytosol] + Phosphatidylglycerol (dihexadecanoyl, n-C16:0) [cytosol] => ADP [cytosol] + H+ [cytosol] + Phosphate [cytosol] + Phosphatidylglycerol (dihexadecanoyl, n-C16:0) [periplasm]. Phosphatidylglycerol transport via ABC system (n-C16:0, periplasm), encoded by ST2767729641.
- ATP [cytosol] + H2O [cytosol] + Phosphatidylglycerol (dihexadec-9-enoyl, n-C16:1) [cytosol] => ADP [cytosol] + H+ [cytosol] + Phosphate [cytosol] + Phosphatidylglycerol (dihexadec-9-enoyl, n-C16:1) [periplasm]. Phosphatidylglycerol transport via ABC system (n-C16:1, periplasm), encoded by ST2767729641.
- ATP [cytosol] + H2O [cytosol] + Phosphatidylglycerol (dioctadec-11-enoyl, n-C18:1) [cytosol] => ADP [cytosol] + H+ [cytosol] + Phosphate [cytosol] + Phosphatidylglycerol (dioctadec-11-enoyl, n-C18:1) [periplasm]. Phosphatidylglycerol transport via ABC system (n-C18:1, periplasm), encoded by ST2767729641.
- ATP [cytosol] + H2O [cytosol] + Phosphatidylglycerophosphate (didodecanoyl, n-C12:0) [cytosol] => ADP [cytosol] + H+ [cytosol] + Phosphate [cytosol] + Phosphatidylglycerophosphate (didodecanoyl, n-C12:0) [periplasm]. Phosphatidylglycerophosphate transport via ABC system (n-C12:0, periplasm), encoded by ST2767729641.
- ATP [cytosol] + H2O [cytosol] + Phosphatidylglycerophosphate (ditetradec-7-enoyl, n-C14:1) [cytosol] => ADP [cytosol] + H+ [cytosol] + Phosphate [cytosol] + Phosphatidylglycerophosphate (ditetradec-7-enoyl, n-C14:1) [periplasm]. Phosphatidylglycerophosphate transport via ABC system (n-C14:1, periplasm), encoded by ST2767729641.
- ATP [cytosol] + H2O [cytosol] + Phosphatidylglycerophosphate (dihexadecanoyl, n-C16:0) [cytosol] => ADP [cytosol] + H+ [cytosol] + Phosphate [cytosol] + Phosphatidylglycerophosphate (dihexadecanoyl, n-C16:0) [periplasm]. Phosphatidylglycerophosphate transport via ABC system (n-C16:0, periplasm), encoded by ST2767729641.
- ATP [cytosol] + H2O [cytosol] + Phosphatidylglycerophosphate (dioctadec-11-enoyl, n-C18:1) [cytosol] => ADP [cytosol] + H+ [cytosol] + Phosphate [cytosol] + Phosphatidylglycerophosphate (dioctadec-11-enoyl, n-C18:1) [periplasm]. Phosphatidylglycerophosphate transport via ABC system (n-C18:1, periplasm), encoded by ST2767729641.
- ATP [cytosol] + H2O [cytosol] + Protoheme [cytosol] => ADP [cytosol] + H+ [cytosol] + Phosphate [cytosol] + Protoheme [periplasm]. Protoheme transport via ABC system (periplasm) (EC 3.6.3.41), encoded by G_ST2767724248 or ST2767724921 or ST2767729713.
- H2O [cytosol] + Diphosphate [cytosol] => 2 Phosphate [cytosol] + H+ [periplasm]. Inorganic diphosphatase (one proton translocation) (periplasm) (EC 3.6.1.1), encoded by ST2767726806.
- H+ [periplasm] + Propionate (n-C3:0) [periplasm] => H+ [cytosol] + Propionate (n-C3:0) [cytosol]. H+/Propionate symporter (periplasm), encoded by ST2767724082.
- Sodium [periplasm] + Propionate (n-C3:0) [periplasm] => Sodium [cytosol] + Propionate (n-C3:0) [cytosol]. Na+/Propionate symporter (periplasm), encoded by G_ST2767724066 or ST2767724082.
- ATP [cytosol] + H2O [cytosol] + L-Proline [periplasm] => ADP [cytosol] + H+ [cytosol] + Phosphate [cytosol] + L-Proline [cytosol]. L-proline transport via ABC system (periplasm), encoded by G_ST2767726297 or ST2767729591 or ST2767730908 or (G_ST2767725234 and ST2767731730) or (G_ST2767726298 and ST2767731153) or (G_ST2767726299 and ST2767729591) or (G_ST2767728085 and ST2767728087) or (G_ST2767729590 and ST2767729591) or (G_ST2767723765 and ST2767728085 and ST2767728087).
- H+ [periplasm] + L-Proline [periplasm] <=> H+ [cytosol] + L-Proline [cytosol]. L-proline reversible transport via proton symport (periplasm), encoded by G_ST2767723313 or ST2767728757.
- ATP [cytosol] + H2O [cytosol] + L-Prolinylglycine [periplasm] => ADP [cytosol] + H+ [cytosol] + Phosphate [cytosol] + L-Prolinylglycine [cytosol]. L-Prolinylglycine (Pro-Gly) transport via ABC system (periplasm), encoded by (G_ST2767725976 and ST2767728579 and ST2767729551) or (G_ST2767725558 and ST2767725977 and ST2767725979 and ST2767728581) or (G_ST2767725976 and ST2767725977 and ST2767725979 and ST2767728581).
- Sodium [periplasm] + L-Proline [periplasm] => Sodium [cytosol] + L-Proline [cytosol]. Na+/Proline-L symporter (periplasm), encoded by ST2767724066.
- ATP [cytosol] + H2O [cytosol] + Putrescine [periplasm] => ADP [cytosol] + H+ [cytosol] + Phosphate [cytosol] + Putrescine [cytosol]. Putrescine transport via ABC system (periplasm) (EC 3.6.3.31), encoded by G_ST2767728166 or (G_ST2767728166 and ST2767728168) or (G_ST2767731053 and ST2767731054) or (G_ST2767723343 and ST2767723344 and ST2767723345) or (G_ST2767731051 and ST2767731053 and ST2767731054) or (G_ST2767723342 and ST2767723343 and ST2767723345 and ST2767725333) or (G_ST2767723343 and ST2767723345 and ST2767725333 and ST2767725336) or (G_ST2767723343 and ST2767723345 and ST2767725333 and ST2767725370) or (G_ST2767723345 and ST2767725334 and ST2767725370 and ST2767728168) or (G_ST2767723345 and ST2767725334 and ST2767725375 and ST2767728168) or (G_ST2767731051 and ST2767731052 and ST2767731053 and ST2767731054).
- H+ [periplasm] + Putrescine [periplasm] => H+ [cytosol] + Putrescine [cytosol]. Putrescine transport in via proton symport, encoded by G_ST2767723594 or ST2767723723.
- Sodium [periplasm] + Pyruvate [periplasm] => Sodium [cytosol] + Pyruvate [cytosol]. Pyruvate transport via sodium symport, encoded by ST2767724082.
- ATP [cytosol] + H2O [cytosol] + D-Ribose [periplasm] => ADP [cytosol] + H+ [cytosol] + Phosphate [cytosol] + D-Ribose [cytosol]. D-ribose transport via ABC system (periplasm) (EC 3.6.3.17), encoded by G_ST2767724020 or ST2767726245 or (G_ST2767724020 and ST2767724276) or (G_ST2767724020 and ST2767726245) or (G_ST2767724276 and ST2767730247) or (G_ST2767724947 and ST2767726245) or (G_ST2767724019 and ST2767724020 and ST2767724276) or (G_ST2767724019 and ST2767726246 and ST2767728867).
- ATP [cytosol] + H2O [cytosol] + Salmochelin-S4 [cytosol] => ADP [cytosol] + H+ [cytosol] + Phosphate [cytosol] + Salmochelin-S4 [periplasm]. Salmochelin S4 transport via ABC system periplasm, encoded by ST2767728273.
- Phosphoenolpyruvate [cytosol] + Salicin [periplasm] => Pyruvate [cytosol] + Salicin 6-phosphate [cytosol]. Salicin transport via PEPPyr  periplasm, encoded by ST2767731484.
- H+ [periplasm] + L-Serine [periplasm] <=> H+ [cytosol] + L-Serine [cytosol]. L-serine reversible transport via proton symport (periplasm), no gene assigned.
- H+ [periplasm] + Shikimate [periplasm] => H+ [cytosol] + Shikimate [cytosol]. Shikimate transport in via proton symport (periplasm), encoded by ST2767730362.
- ATP [cytosol] + H2O [cytosol] + Sulfite [periplasm] => ADP [cytosol] + H+ [cytosol] + Phosphate [cytosol] + Sulfite [cytosol]. Sulfite transport via ABC system (periplasm), encoded by ST2767729769.
- Phosphoenolpyruvate [cytosol] + Sucrose [periplasm] => Pyruvate [cytosol] + Sucrose 6-phosphate [cytosol]. Sucrose transport via PEP:Pyr  (periplasm), encoded by ST2767729852.
- ATP [cytosol] + H2O [cytosol] + Sulfoacetate [periplasm] => ADP [cytosol] + H+ [cytosol] + Phosphate [cytosol] + Sulfoacetate [cytosol]. Sulfoacetate transport via ABC system (periplasm), encoded by G_ST2767731727 or (G_ST2767725126 and ST2767726544) or (G_ST2767728429 and ST2767731725) or (G_ST2767728429 and ST2767731727) or (G_ST2767731725 and ST2767731727) or (G_ST2767724835 and ST2767724836 and ST2767724837) or (G_ST2767726544 and ST2767728429 and ST2767731727) or (G_ST2767728429 and ST2767728430 and ST2767731727) or (G_ST2767728429 and ST2767728431 and ST2767731725) or (G_ST2767728429 and ST2767731725 and ST2767731727).
- D-tartrate [periplasm] <=> D-tartrate [cytosol]. D Tartrate facilitated transport periplasm, no gene assigned.
- ATP [cytosol] + H2O [cytosol] + Taurine [periplasm] => ADP [cytosol] + H+ [cytosol] + Phosphate [cytosol] + Taurine [cytosol]. Taurine transport via ABC system (periplasm) (EC 3.6.3.36), encoded by G_ST2767723534 or (G_ST2767723534 and ST2767726544) or (G_ST2767725126 and ST2767726544) or (G_ST2767724835 and ST2767724836 and ST2767724837) or (G_ST2767726543 and ST2767726544 and ST2767726545) or (G_ST2767726543 and ST2767728429 and ST2767728430).
- H+ [periplasm] + 4-Hydroxybenzoate [periplasm] <=> 4-Hydroxybenzoate [cytosol] + H+ [cytosol]. UHBZ1t LPAREN pp RPAREN, encoded by ST2767728130.
- H+ [periplasm] + Uracil [periplasm] => H+ [cytosol] + Uracil [cytosol]. Uracil transport in via proton symport (periplasm), encoded by ST2767729780.
- Urea [periplasm] <=> Urea [cytosol]. Urea transport via facilitate diffusion (periplasm), encoded by ST2767727016.
- H+ [periplasm] + Uridine [periplasm] <=> H+ [cytosol] + Uridine [cytosol]. Uridine transport in via proton symport (periplasm), no gene assigned.
- ATP [cytosol] + H2O [cytosol] + L-Valine [periplasm] => ADP [cytosol] + H+ [cytosol] + Phosphate [cytosol] + L-Valine [cytosol]. L-valine transport via ABC system (periplasm), encoded by (G_ST2767725234 and ST2767731730) or (G_ST2767729122 and ST2767729123) or (G_ST2767729123 and ST2767729125) or (G_ST2767729123 and ST2767729124 and ST2767729125) or (G_ST2767729123 and ST2767729124 and ST2767729126) or (G_ST2767729124 and ST2767729125 and ST2767729126) or (G_ST2767729123 and ST2767729124 and ST2767729125 and ST2767729126).
- H+ [periplasm] + Vanillate [periplasm] <=> H+ [cytosol] + Vanillate [cytosol]. Vanillateproton symport transport, encoded by ST2767725012.
- ATP [cytosol] + H2O [cytosol] + D-Xylose [periplasm] => ADP [cytosol] + H+ [cytosol] + Phosphate [cytosol] + D-Xylose [cytosol]. D-xylose transport via ABC system (periplasm), encoded by (G_ST2767724948 and ST2767728683) or (G_ST2767728683 and ST2767728684) or (G_ST2767724948 and ST2767728683 and ST2767728684) or (G_ST2767728683 and ST2767728684 and ST2767728685).
- Zinc [cytosol] + H+ [periplasm] + Potassium [periplasm] => H+ [cytosol] + Potassium [cytosol] + Zinc [periplasm]. Zinc transport out via antiport (periplasm), encoded by G_ST2767728942 or ST2767729953 or (G_ST2767728942 and ST2767729953).
- Phosphoenolpyruvate [cytosol] + D-Tagatose [periplasm] => Pyruvate [cytosol] + D-Tagatose-1-phosphate [cytosol]. D Tagatose transport via PEPPyr PTS periplasm, no gene assigned.
- ATP [cytosol] + H2O [cytosol] + L-Arabinose [periplasm] => ADP [cytosol] + L-Arabinose [cytosol] + H+ [cytosol] + Phosphate [cytosol]. L-arabinose transport via ABC system (periplasm) (EC 3.6.3.17), encoded by ST2767730247.
- L-Arabinose [periplasm] + H+ [periplasm] <=> L-Arabinose [cytosol] + H+ [cytosol]. L-arabinose transport via proton symport (periplasm), encoded by ST2767725517.
- L-Arabinose [cytosol] + H+ [periplasm] => H+ [cytosol] + L-Arabinose [periplasm]. L-arabinose transport via proton antiport (periplasm), encoded by G_ST2767723192 or ST2767723969.
- ATP [cytosol] + H2O [cytosol] + L-Arginine [periplasm] => ADP [cytosol] + L-Arginine [cytosol] + H+ [cytosol] + Phosphate [cytosol]. L-arginine transport via ABC system (periplasm) (EC 3.6.3.21), encoded by G_ST2767729294 or ST2767729432 or ST2767731731 or (G_ST2767725234 and ST2767731730) or (G_ST2767728190 and ST2767729294) or (G_ST2767729181 and ST2767731730) or (G_ST2767731730 and ST2767731731).
- Agmatine [cytosol] + L-Arginine [periplasm] <=> L-Arginine [cytosol] + Agmatine [periplasm]. Arginine/agmatine antiport (periplasm), encoded by ST2767724190.
- L-Arginine [cytosol] + H+ [periplasm] => H+ [cytosol] + L-Arginine [periplasm]. L-arginine transport out via proton antiport (cytoplasm to periplasm), encoded by ST2767730886.
- ATP [cytosol] + L-Cysteine [cytosol] + H2O [cytosol] => ADP [cytosol] + H+ [cytosol] + Phosphate [cytosol] + L-Cysteine [periplasm]. L-cysteine export via ABC system (cytoplasm to periplasm) (EC 3.6.3.21), encoded by ST2767731091.
- ATP [cytosol] + H2O [cytosol] + L-Cysteine [periplasm] => ADP [cytosol] + L-Cysteine [cytosol] + H+ [cytosol] + Phosphate [cytosol]. L-cysteine uptake via ABC system (periplasm) (EC 3.6.3.21), encoded by G_ST2767729430 and ST2767729432 and ST2767731732.
- L-Cysteine [cytosol] => L-Cysteine [periplasm]. L-cysteine export via facilitated transport, encoded by ST2767726628.
- ATP [cytosol] + H2O [cytosol] + D Arabinose [periplasm] => ADP [cytosol] + H+ [cytosol] + Phosphate [cytosol] + D Arabinose [cytosol]. D-arabinose transport via ABC system (periplasm), encoded by ST2767730247.
- H+ [periplasm] + D Arabinose [cytosol] => H+ [cytosol] + D Arabinose [periplasm]. D-arabinose transport via proton antiport (periplasm), encoded by G_ST2767723969 or ST2767729188.
- H+ [periplasm] + D Arabinose [periplasm] => H+ [cytosol] + D Arabinose [cytosol]. D-arabinose transport via proton symport (periplasm), encoded by ST2767725517.
- GTP [cytosol] + H2O [cytosol] + Fe2+ [periplasm] => Fe2+ [cytosol] + GDP [cytosol] + H+ [cytosol] + Phosphate [cytosol]. Iron (II) transport via ABC system (GTP) (periplasm), encoded by ST2767728486.
- Fe2+ [cytosol] + H+ [periplasm] + Potassium [periplasm] => H+ [cytosol] + Potassium [cytosol] + Fe2+ [periplasm]. Iron(II) transport out via antiport (periplasm), encoded by G_ST2767728942 or ST2767729953 or (G_ST2767728942 and ST2767729953).
- ATP [cytosol] + Reduced glutathione [cytosol] + H2O [cytosol] => ADP [cytosol] + H+ [cytosol] + Phosphate [cytosol] + Reduced glutathione [periplasm]. Glutathione export via ABC system (cytoplasm to periplasm), encoded by G_ST2767725596 or ST2767731091.
- ATP [cytosol] + H2O [cytosol] + Reduced glutathione [periplasm] => ADP [cytosol] + Reduced glutathione [cytosol] + H+ [cytosol] + Phosphate [cytosol]. Reduced glutathione via ABC system (periplasm), encoded by (G_ST2767725562 and ST2767728580 and ST2767731715) or (G_ST2767728580 and ST2767728581 and ST2767731715) or (G_ST2767725562 and ST2767728580 and ST2767728581 and ST2767731715).
- ATP [cytosol] + H2O [cytosol] + L-Lysine [periplasm] => ADP [cytosol] + H+ [cytosol] + L-Lysine [cytosol] + Phosphate [cytosol]. L-lysine transport via ABC system (periplasm) (EC 3.6.3.21), encoded by G_ST2767725234 or ST2767729432 or ST2767731731 or (G_ST2767729181 and ST2767731730) or (G_ST2767731730 and ST2767731731).
- L-Lysine [cytosol] + H+ [periplasm] => H+ [cytosol] + L-Lysine [periplasm]. L-lysine transport out via proton antiport (cytoplasm to periplasm), encoded by G_ST2767728592 or ST2767730886.
- H+ [periplasm] + Melibiose [periplasm] => H+ [cytosol] + Melibiose [cytosol]. Melibiose transport in via symport (periplasm), no gene assigned.
- Melibiose [cytosol] + H+ [periplasm] => H+ [cytosol] + Melibiose [periplasm]. Melibiose transport in via antiport (periplasm), encoded by G_ST2767723192 or ST2767723969.
- ATP [cytosol] + H2O [cytosol] + Spermidine [periplasm] => ADP [cytosol] + H+ [cytosol] + Phosphate [cytosol] + Spermidine [cytosol]. Spermidine transport via ABC system (periplasm) (EC 3.6.3.31), encoded by (G_ST2767728166 and ST2767728168) or (G_ST2767731053 and ST2767731054) or (G_ST2767731051 and ST2767731053 and ST2767731054) or (G_ST2767723342 and ST2767723343 and ST2767723345 and ST2767725333) or (G_ST2767723343 and ST2767723345 and ST2767725333 and ST2767725336) or (G_ST2767723343 and ST2767723345 and ST2767725333 and ST2767725370) or (G_ST2767731051 and ST2767731052 and ST2767731053 and ST2767731054).
- Spermidine [cytosol] + H+ [periplasm] => H+ [cytosol] + Spermidine [periplasm]. Spermidine transport out via proton antiport (periplasm), encoded by G_ST2767729233 or (G_ST2767725869 and ST2767729233).
- ATP [cytosol] + H2O [cytosol] + L-Threonine [periplasm] => ADP [cytosol] + H+ [cytosol] + Phosphate [cytosol] + L-Threonine [cytosol]. L-threonine transport via ABC system (periplasm), encoded by (G_ST2767729123 and ST2767729125) or (G_ST2767729123 and ST2767729124 and ST2767729125) or (G_ST2767729123 and ST2767729124 and ST2767729126) or (G_ST2767729123 and ST2767729124 and ST2767729125 and ST2767729126).
- L-Threonine [cytosol] + H+ [periplasm] => H+ [cytosol] + L-Threonine [periplasm]. L-threonine efflux transport via proton antiport (periplasm), encoded by ST2767727615.

Subsystem: Transport, Inner Membrane